One subsystem of blankName (saracardoso/Metabolic_Models), a genome-scale metabolic model of Homo sapiens: 12 reactions and 6 genes.

1. MAR02281, EC 1.14.19.1
   H+ + myristoyl-CoA + NADPH + O2 => (9E)-tetradecenoyl-CoA + 2 H2O + NADP+  (cytosol)
   Genes: SCD or SCD5 Closed in the default model.

2. MAR02282, EC 1.14.19.1
   H+ + myristoyl-CoA + NADPH + O2 => (7Z)-tetradecenoyl-CoA + 2 H2O + NADP+  (cytosol)
   Genes: SCD or SCD5

3. MAR02284, EC 1.14.19.1
   H+ + myristoyl-CoA + NADPH + O2 => 5-tetradecenoyl-CoA + 2 H2O + NADP+  (cytosol)
   Genes: SCD or SCD5

4. MAR02286, EC 1.14.19.1
   H+ + NADPH + O2 + palmitoyl-CoA => 2 H2O + NADP+ + palmitoleoyl-CoA  (cytosol)
   Genes: SCD or SCD5 Closed in the default model.

5. MAR02287, EC 1.14.19.1
   H+ + NADPH + O2 + palmitoyl-CoA => 7-hexadecenoyl-CoA + 2 H2O + NADP+  (cytosol)
   Genes: SCD or SCD5 Closed in the default model.

6. MAR02292, EC 1.14.19.1
   H+ + NADPH + O2 + stearoyl-CoA => (13Z)-octadecenoyl-CoA + 2 H2O + NADP+  (cytosol)
   Genes: SCD or SCD5 Closed in the default model.

7. MAR02293, EC 1.14.19.1
   H+ + NADPH + O2 + stearoyl-CoA => cis-vaccenoyl-CoA + 2 H2O + NADP+  (cytosol)
   Genes: SCD or SCD5

8. MAR02294, EC 1.14.19.1
   H+ + NADPH + O2 + stearoyl-CoA => 2 H2O + NADP+ + oleoyl-CoA  (cytosol)
   Genes: SCD or SCD5 or FADS6 Closed in the default model.

9. MAR02359, EC 1.14.19.-
   H+ + NADPH + O2 + oleoyl-CoA => (6Z,9Z)-octadecadienoyl-CoA + 2 H2O + NADP+  (cytosol)
   Genes: FADS2 or FADS1 or FADS3 Closed in the default model.

10. MAR02295, EC 1.14.19.1
   H+ + NADPH + O2 + stearoyl-CoA => (9E)-octadecenoyl-CoA + 2 H2O + NADP+  (cytosol)
   Genes: SCD or SCD5 Closed in the default model.

11. MAR02296, EC 1.14.19.1
   H+ + NADPH + O2 + stearoyl-CoA => (7Z)-octadecenoyl-CoA + 2 H2O + NADP+  (cytosol)
   Genes: SCD or SCD5

12. MAR02365, EC 1.14.19.-
   (8Z,11Z)-eicosadienoyl-CoA + H+ + NADPH + O2 => (5Z,8Z,11Z)-eicosatrienoyl-CoA + 2 H2O + NADP+  (cytosol)
   Genes: FADS2 or FADS1 or FADS3 Closed in the default model.

Subsystem: Fatty acid desaturation (even-chain)